# Cardiolipin Biosynthesis CL(i-12:0/14:0/14:0/i-18:0) (SMP0675647)

Organism: Rattus norvegicus
Category: Metabolite Pathway / Metabolic
Propagated by homology from SMP0230909

## Summary
Cardiolipin (CL) is an important component of the inner mitochondrial membrane where it constitutes about 20% of the total lipid composition. It is essential for the optimal function of numerous enzymes that are involved in mitochondrial energy metabolism (Wikipedia). Cardiolipin biosynthesis occurs mainly in the mitochondria, but there also exists an alternative synthesis route for CDP-diacylglycerol that takes place in the endoplasmic reticulum. This second route may supplement this pathway. All membrane-localized enzymes are coloured dark green in the image. First, dihydroxyacetone phosphate (or glycerone phosphate) from glycolysis is used by the cytosolic enzyme glycerol-3-phosphate dehydrogenase [NAD(+)] to synthesize sn-glycerol 3-phosphate. Second, the mitochondrial outer membrane enzyme glycerol-3-phosphate acyltransferase esterifies an acyl-group to the sn-1 position of sn-glycerol 3-phosphate to form 1-acyl-sn-glycerol 3-phosphate (lysophosphatidic acid or LPA). Third, the enzyme 1-acyl-sn-glycerol-3-phosphate acyltransferase converts LPA into phosphatidic acid (PA or 1,2-diacyl-sn-glycerol 3-phosphate) by esterifying an acyl-group to the sn-2 position of the glycerol backbone. PA is then transferred to the inner mitochondrial membrane to continue cardiolipin synthesis. Fourth, magnesium-dependent phosphatidate cytidylyltransferase catalyzes the conversion of PA into CDP-diacylglycerol. Fifth, CDP-diacylglycerol--glycerol-3-phosphate 3-phosphatidyltransferase synthesizes phosphatidylglycerophosphate (PGP). Sixth, phosphatidylglycerophosphatase and protein-tyrosine phosphatase dephosphorylates PGP to form phosphatidylglycerol (PG). Last, cardiolipin synthase catalyzes the synthesis of cardiolipin by transferring a phosphatidyl group from a second CDP-diacylglycerol to PG. It requires a divalent metal cation cofactor.

## References
PMID 15057822, PMID 22673903, PMID 15489334, PMID 15632090